Riboflavin metabolism in Monoglobus pectinilyticus
Subsystem of 1981510.4 (emmamglass/ProbioticsAndWomensHealth), a genome-scale metabolic model of Monoglobus pectinilyticus. It holds 4 reactions and 5 genes.
The model file names no subsystems; reactions are grouped by the subsystem or pathway that their identifiers have in BiGG, VMH, KEGG or MetaCyc, so a group may be only a fragment of its pathway.
Gene identifiers with a prefix, such as erm:EYR00_04730, appear to be sequence matches in KEGG and can belong to other species.

reaction | equation | compartment | EC | gene rule | PMID
rxn31834_c: 5-amino-6-(5-phosphoribitylamino)uracil phosphatase | 5-Amino-6--5-phosphoribitylaminouracil + H2O -> 4--1-D-Ribitylamino-5-aminouracil + Phosphate | cytosol | 3.1.3.-, 3.1.3.104 | erm:EYR00_04730 or ebm:SG0102_09960 or trz:GWP43_13815 | -
rxn38689_c: Fmn Hydrolase | FMN + H2O -> Riboflavin + Phosphate + H+ | cytosol | 3.1.3.-, 3.1.3.102, 3.1.3.2 | erm:EYR00_04730 or ebm:SG0102_09960 | -
rxn32424_c: ATP:riboflavin 5'-phosphotransferase | ATP + Riboflavin <-> ADP + FMN | cytosol | 2.7.1.26 | sbr:SY1_23010 or csr:Cspa_c13440 | -
rxn33129_c: ATP:FMN adenylyltransferase | ATP + FMN -> FAD + PPi | cytosol | 2.7.7.2 | sbr:SY1_23010 or csr:Cspa_c13440 | -